One subsystem of blankName (saracardoso/Metabolic_Models), a genome-scale metabolic model of Homo sapiens: 572 reactions and 55 genes (part 4 of 4).

reaction | equation | compartment | EC | gene rule | PMID
CRGLZitr | carboxy-gliclazide [endoplasmic reticulum] -> carboxy-gliclazide [cytosol] | several | - | - | - Closed in the default model.
excretion of carboxy-gliclazide into hepatic vein | carboxy-gliclazide [cytosol] -> carboxy-gliclazide [extracellular] | several | - | - | 8825191 Closed in the default model.
hydroxylation of cerivastatin-M1 to M24 in hepatocytes | H+ + NADPH + O2 + cerivastatin-M1 -> H2O + NADP+ + cerivastatin-M24 | endoplasmic reticulum | 1.14.14.1, 1.14.13.- | CYP2C8 or CYP3A4 | 10976657, 12433802, 9172950, 10976657, 20739906, 9804052, 11129127 Closed in the default model.
CRVSM24itr | cerivastatin-M24 [endoplasmic reticulum] -> cerivastatin-M24 [cytosol] | several | - | - | - Closed in the default model.
efflux of cerivastatin-M24 into bile | ATP [cytosol] + H2O [cytosol] + cerivastatin-M24 [cytosol] -> ADP [cytosol] + H+ [cytosol] + Pi [cytosol] + cerivastatin-M24 [extracellular] | several | - | ABCG2 | -
exit of cerivastatin-M24 into hepatic vein | cerivastatin-M24 [cytosol] <-> cerivastatin-M24 [extracellular] | several | - | - | 10976657
exit of cerivastatin-M1 into hepatic vein | cerivastatin-M1 [cytosol] <-> cerivastatin-M1 [extracellular] | several | - | - | 10976657
demethylation of cerivastatin-M23 to M24 in hepatocytes | 2 H+ + NADPH + O2 + SAH + cerivastatin-M23 -> H2O2 + NADP+ + SAM + cerivastatin-M24 | endoplasmic reticulum | 1.14.14.1, 1.14.13.- | CYP2C8 or CYP3A4 | 10976657, 12433802, 9172950, 10976657, 20739906, 9804052, 11129127 Closed in the default model.
cerivastatin uptake by hepatocytes by active transport | ATP [cytosol] + H2O [cytosol] + cerivastatin [extracellular] -> ADP [cytosol] + H+ [cytosol] + Pi [cytosol] + cerivastatin [cytosol] | several | - | - | 10976657 Closed in the default model.
efflux of cerivastatin by P-gp or BCRP from the enterocytes into lumen | ATP [cytosol] + H2O [cytosol] + cerivastatin [cytosol] -> ADP [cytosol] + H+ [cytosol] + Pi [cytosol] + cerivastatin [extracellular] | several | 3.6.3.44 | ABCB1 or ABCG2 | 20103563
cerivastatin uptake by enterocytes | cerivastatin [extracellular] <-> cerivastatin [cytosol] | several | - | - | 10976657
CRVSitr | cerivastatin [cytosol] -> cerivastatin [endoplasmic reticulum] | several | - | - | - Closed in the default model.
demethylation of cerivastatin to M1 in hepatocytes | 2 H+ + NADPH + O2 + SAH + cerivastatin -> H2O2 + NADP+ + SAM + cerivastatin-M1 | endoplasmic reticulum | 1.14.14.1, 1.14.13.- | CYP2C8 or CYP3A4 | 12433802, 9172950, 10976657, 20739906, 9804052, 11129127 Closed in the default model.
glucuronidation of cerivastatin-M1 | UDP-glucuronate + cerivastatin-M1 -> H+ + UDP + cerivastatin-M1-glucuronide | endoplasmic reticulum | 2.4.1.17 | UGT1A1 or UGT1A3 | 9172950, 11950779, 15801541
beta-glucuronidase of cerivastatin-M1-glucuronide to M1 form | H2O + cerivastatin-M1-glucuronide -> glucuronate + cerivastatin-M1 | endoplasmic reticulum | 3.2.1.31 | GUSB | 9172950, 11950779, 15801541
spontaneous conversion of glucuronide to cerivastatin-M22 in hepatocytes | SAM + cerivastatin-M1-glucuronide -> glucuronate + H+ + SAH + cerivastatin-M22 | endoplasmic reticulum | - | - | 9172950, 11950779, 15801541 Closed in the default model.
CRVSM22itr | cerivastatin-M22 [endoplasmic reticulum] -> cerivastatin-M22 [cytosol] | several | - | - | - Closed in the default model.
de-lactonization of cerivastatin-M22 to cerivastatin-M1 in hepatocytes | H+ + H2O + SAH + cerivastatin-M22 -> SAM + cerivastatin-M1 | cytosol | - | - | 9172950, 11950779, 15801541 Closed in the default model.
efflux of cerivastatin-M1 into bile | ATP [cytosol] + H2O [cytosol] + cerivastatin-M1 [cytosol] -> ADP [cytosol] + H+ [cytosol] + Pi [cytosol] + cerivastatin-M1 [extracellular] | several | - | ABCG2 | -
hydroxylation of cerivastatin to M23 in hepatocytes | H+ + NADPH + O2 + cerivastatin -> H2O + NADP+ + cerivastatin-M23 | endoplasmic reticulum | 1.14.14.1 | CYP2C8 | 12433802, 9172950, 10976657, 20739906, 9804052, 11129127 Closed in the default model.
glucuronidation of cerivastatin-M23 | UDP-glucuronate + cerivastatin-M23 -> H+ + UDP + cerivastatin-M23-glucuronide | endoplasmic reticulum | 2.4.1.17 | UGT1A1 or UGT1A3 | 9172950, 11950779, 15801541
beta-glucuronidase of cerivastatin-M23-glucuronide to M23 form | H2O + cerivastatin-M23-glucuronide -> glucuronate + cerivastatin-M23 | endoplasmic reticulum | 3.2.1.31 | GUSB | 9172950, 11950779, 15801541
spontaneous conversion of glucuronide to cerivastatin-M31 in hepatocytes | SAM + cerivastatin-M23-glucuronide -> glucuronate + H+ + SAH + cerivastatin-M31 | endoplasmic reticulum | - | - | 9172950, 11950779, 15801541 Closed in the default model.
cerivastatin uptake by hepatocytes | HCO3- [cytosol] + cerivastatin [extracellular] -> HCO3- [extracellular] + cerivastatin [cytosol] | several | - | SLCO1B1 | - Closed in the default model.
uptake of cyclosporine by the enterocytes | cyclosporine [extracellular] <-> cyclosporine [cytosol] | several | - | - | 1540489
efflux of cyclosporine by P-gp from the enterocytes into lumen | ATP [cytosol] + H2O [cytosol] + cyclosporine [cytosol] -> ADP [cytosol] + H+ [cytosol] + Pi [cytosol] + cyclosporine [extracellular] | several | 3.6.3.44 | ABCB1 | 20103563
CSAitr | cyclosporine [cytosol] -> cyclosporine [endoplasmic reticulum] | several | - | - | - Closed in the default model.
formation of deoxy-fluvastatin-dinor | CoA + H2O + NAD+ + fluvastatin -> acetyl-CoA + H+ + H2O2 + NADH + deoxy-fluvastatin-dinor | peroxisome | 1.3.3.6, 4.2.1.17, 1.1.1.35, 2.3.1.16 | ACAA1 or EHHADH or HSD17B4 or ACOX1 | 9804052, 8104114 Closed in the default model.
oxidation of fluvastatin to N-desisopropyl-fluvastatin in hepatocytes | 4 H+ + NADPH + O2 + 3 SAH + fluvastatin -> H2O2 + NADP+ + 3 SAM + N-desisopropyl-fluvastatin | endoplasmic reticulum | 1.14.13.- | CYP2C9 | 10064574, 11368292, 8104114, 9804052 Closed in the default model.
excretion of dehydro-gliclazide into bile | ATP [cytosol] + H2O [cytosol] + dehydro-gliclazide [cytosol] -> ADP [cytosol] + H+ [cytosol] + Pi [cytosol] + dehydro-gliclazide [extracellular] | several | - | - | 1794262 Closed in the default model.
dehydrogenation of gliclazide to dehydro-gliclazide in hepatocytes | NADP+ + Gliclazide -> H+ + NADPH + dehydro-gliclazide | cytosol | - | - | 8825191 Closed in the default model.
excretion of dehydro-gliclazide into hepatic vein | dehydro-gliclazide [cytosol] -> dehydro-gliclazide [extracellular] | several | - | - | 8825191 Closed in the default model.
oxidation of pravastatin to desacyl pravastatin in hepatocytes | 6 H+ + NADPH + 5 SAH + pravastatin -> 2 H2O + NADP+ + 5 SAM + desacyl dehydro-pravastatin | endoplasmic reticulum | 1.14.13.- | CYP3A4 | 9929499, 1680649, 9804052, 11192474
DSPVSitr | desacyl dehydro-pravastatin [endoplasmic reticulum] <-> desacyl dehydro-pravastatin [cytosol] | several | - | - | -
efflux of desacyl dehydro-pravastatin into bile | ATP [cytosol] + H2O [cytosol] + desacyl dehydro-pravastatin [cytosol] -> ADP [cytosol] + H+ [cytosol] + Pi [cytosol] + desacyl dehydro-pravastatin [extracellular] | several | - | ABCC2 or ABCB11 or ABCG2 | 16714062, 17177112 Closed in the default model.
exit of desacyl dehydro-pravastatin into hepatic vein | desacyl dehydro-pravastatin [cytosol] <-> desacyl dehydro-pravastatin [extracellular] | several | - | - | 1680649, 11192473, 9804052, 16714062, 18563955
formation of epoxy derivative of tacrolimus in hepatocytes | 3 H+ + O2 + 3 SAH + Tacrolimus -> 3 SAM + 31-O-Desmethyl,19-Hydroxy,37, 39-Epoxy-tacrolimus | endoplasmic reticulum | - | - | 12190331, 7536652, 17965516, 16501005 Closed in the default model.
glucuronidation of fluvastatin | UDP-glucuronate + fluvastatin -> H+ + UDP + fluvstatin-glucuronide | endoplasmic reticulum | - | - | 15801541, 11950779, 8104114 Closed in the default model.
spontaneous conversion of glucuronide to trans-lactone-fluvastatin in hepatocytes | fluvstatin-glucuronide -> glucuronate + trans-lactone-fluvastatin | endoplasmic reticulum | - | - | 15801541, 11950779, 8104114 Closed in the default model.
hydrolysis of lactone to fluvastatin in hepatocytes | H2O + trans-lactone-fluvastatin -> fluvastatin | endoplasmic reticulum | - | - | 15801541, 11950779, 8104114 Closed in the default model.
TLACFVSitr | trans-lactone-fluvastatin [endoplasmic reticulum] -> trans-lactone-fluvastatin [cytosol] | several | - | - | - Closed in the default model.
exit of trans-lactone-fluvastatin into hepatic vein for excretion in urine | trans-lactone-fluvastatin [cytosol] -> trans-lactone-fluvastatin [extracellular] | several | - | - | 8104114, 11368292 Closed in the default model.
efflux of fluvastatin into bile for excretion into faeces | ATP [cytosol] + H2O [cytosol] + fluvastatin [cytosol] -> ADP [cytosol] + H+ [cytosol] + Pi [cytosol] + fluvastatin [extracellular] | several | - | - | - Closed in the default model.
uptake of fluvastatin by enterocytes | HCO3- [cytosol] + fluvastatin [extracellular] -> HCO3- [extracellular] + fluvastatin [cytosol] | several | - | SLCO2B1 | - Closed in the default model.
efflux of fluvastatin from enterocytes into portal blood | fluvastatin [cytosol] -> fluvastatin [extracellular] | several | - | - | 11368292 Closed in the default model.
threo isomer formation of fluvastatin | fluvastatin -> threo-isomer of fluvastain | cytosol | - | - | 8104114 Closed in the default model.
exit of threo-isomer of fluvastain into hepatic vein for excretion in urine | threo-isomer of fluvastain [cytosol] -> threo-isomer of fluvastain [extracellular] | several | - | - | 8104114, 11368292 Closed in the default model.
FVSitx | fluvastatin [cytosol] -> fluvastatin [peroxisome] | several | - | - | - Closed in the default model.
FVSCOAhc | ATP + CoA + fluvastatin -> AMP + PPi + fluvastatin-CoA form | cytosol | - | - | - Closed in the default model.
FVSCOAitx | fluvastatin-CoA form [cytosol] -> fluvastatin-CoA form [peroxisome] | several | - | - | - Closed in the default model.
beta oxidation (4 cycles) & CYP oxidation of fluvastatin-CoA to des-isoproylpropionic-acid-fluvastatin-CoA in hepatocytes | 4 CoA + 2 H2O + 4 NAD+ + NADPH + 2 O2 + fluvastatin-CoA form -> 4 acetyl-CoA + 3 H+ + 2 H2O2 + 4 NADH + NADP+ + des-isoproylpropionic-acid-fluvastatin-CoA | peroxisome | 1.3.3.6, 4.2.1.17, 1.1.1.35, 2.3.1.16, 1.14.13.- | ACAA1 or EHHADH or HSD17B4 or CYP2C9 or ACOX1 | 9804052, 8104114 Closed in the default model.
PROFVSCOAitx | des-isoproylpropionic-acid-fluvastatin-CoA [peroxisome] -> des-isoproylpropionic-acid-fluvastatin-CoA [cytosol] | several | - | - | - Closed in the default model.
thioesterase/ hydrolase for release of des-isoproylpropionic-acid-fluvastatin in hepatocytes | H2O + 2 SAM + des-isoproylpropionic-acid-fluvastatin-CoA -> CoA + 2 H+ + 2 SAH + des-isoproylpropionic-acid-fluvastatin | cytosol | - | - | 9804052, 8104114 Closed in the default model.
exit of des-isoproylpropionic-acid-fluvastatin into hepatic vein | des-isoproylpropionic-acid-fluvastatin [cytosol] -> des-isoproylpropionic-acid-fluvastatin [extracellular] | several | - | - | 8104114, 11368292 Closed in the default model.
FVSitr | fluvastatin [cytosol] -> fluvastatin [endoplasmic reticulum] | several | - | - | - Closed in the default model.
excretion of gliclazide into bile | ATP [cytosol] + H2O [cytosol] + Gliclazide [cytosol] -> ADP [cytosol] + H+ [cytosol] + Pi [cytosol] + Gliclazide [extracellular] | several | - | - | 1794262 Closed in the default model.
uptake of gliclazide into enterocytes | Gliclazide [extracellular] -> Gliclazide [cytosol] | several | - | - | 18844675, 1794262 Closed in the default model.
GLZitr | Gliclazide [cytosol] -> Gliclazide [endoplasmic reticulum] | several | - | - | - Closed in the default model.
oxidation of gliclazide to methyl-hydroxy-gliclazide in hepatocytes | H+ + NADPH + O2 + Gliclazide -> H2O + NADP+ + Methyl-hydroxy-gliclazide | endoplasmic reticulum | 1.14.13.-, 1.14.14.1 | CYP2C18 or CYP2C9 or CYP2C19 | 18204476, 1794262, 17517049, 8825191, 3984386 Closed in the default model.
MHGLZitr | Methyl-hydroxy-gliclazide [endoplasmic reticulum] -> Methyl-hydroxy-gliclazide [cytosol] | several | - | - | - Closed in the default model.
excretion of Methyl-hydroxy-gliclazide into bile | ATP [cytosol] + H2O [cytosol] + Methyl-hydroxy-gliclazide [cytosol] -> ADP [cytosol] + H+ [cytosol] + Pi [cytosol] + Methyl-hydroxy-gliclazide [extracellular] | several | - | - | 1794262 Closed in the default model.
excretion of Methyl-hydroxy-gliclazide into hepatic vein | Methyl-hydroxy-gliclazide [cytosol] -> Methyl-hydroxy-gliclazide [extracellular] | several | - | - | 8825191 Closed in the default model.
oxidation of losartan to active metabolite EXP3174 (M6) in hepatocytes | O2 + Losartan -> H+ + H2O + Losartan-E3174/ losartan-M6 | endoplasmic reticulum | 1.14.13.- | CYP2C9 or CYP3A4 | 16029066, 7736913, 1352222, 8529329, 7736926, 11408373 Closed in the default model.
glucuronidation of losartan-M6 to losartan-M4 in hepatocytes | UDP-glucuronate + Losartan-E3174/ losartan-M6 -> UDP + Losartan-M4 (glucuronide derivative) | endoplasmic reticulum | - | - | 16029066, 1352222, 18378273 Closed in the default model.
LST4EXPitr | Losartan-E3174/ losartan-M6 [endoplasmic reticulum] -> Losartan-E3174/ losartan-M6 [cytosol] | several | - | - | - Closed in the default model.
uptake of Losartan-E3174 into hepatocytes | chloride [cytosol] + Losartan-E3174/ losartan-M6 [extracellular] -> chloride [extracellular] + Losartan-E3174/ losartan-M6 [cytosol] | several | - | - | 12024214 Closed in the default model.
uptake of losartan via antiport into enterocytes | chloride [cytosol] + Losartan [extracellular] <-> chloride [extracellular] + Losartan [cytosol] | several | - | - | 12024214
efflux of Torasemide-M1 into hepatic vein | chloride [extracellular] + Torasemide-M1 [cytosol] -> chloride [cytosol] + Torasemide-M1 [extracellular] | several | - | - | 9474471 Closed in the default model.
uptake of Losartan-N2-glucuronide / Losartan-M7 into hepatocytes | chloride [cytosol] + Losartan-N2-glucuronide / Losartan-M7 [extracellular] -> chloride [extracellular] + Losartan-N2-glucuronide / Losartan-M7 [cytosol] | several | - | - | 12024214 Closed in the default model.
efflux of Torasemide-M3 into hepatic vein | chloride [extracellular] + Torasemide-M3 [cytosol] -> chloride [cytosol] + Torasemide-M3 [extracellular] | several | - | - | 9474471 Closed in the default model.
efflux of Torasemide-M5 into hepatic vein | chloride [extracellular] + Torasemide-M5 [cytosol] -> chloride [cytosol] + Torasemide-M5 [extracellular] | several | - | - | 9474471 Closed in the default model.
efflux of Torasemide into hepatic vein | chloride [extracellular] + Torasemide [cytosol] -> chloride [cytosol] + Torasemide [extracellular] | several | - | - | 9474471 Closed in the default model.
uptake of torasemide into enterocytes via antiport | HCO3- [cytosol] + Torasemide [extracellular] -> HCO3- [extracellular] + Torasemide [cytosol] | several | - | - | - Closed in the default model.
TMDitr | Torasemide [cytosol] -> Torasemide [endoplasmic reticulum] | several | - | - | - Closed in the default model.
tolyl methylhydroxylation of torasemide in hepatocytes | H+ + NADPH + O2 + Torasemide -> H2O + NADP+ + Torasemide-M1 | endoplasmic reticulum | 1.14.13.- | CYP2C9 | 7891318, 9474471, 15592327, 16969365, 19442083 Closed in the default model.
oxidation of torasemide-M1 to M5 in hepatocytes | O2 + Torasemide-M1 -> H+ + H2O + Torasemide-M5 | endoplasmic reticulum | 1.14.13.- | CYP2C9 | 7891318, 9474471, 15592327, 16969365, 19442083 Closed in the default model.
TMDM1itr | Torasemide-M1 [endoplasmic reticulum] -> Torasemide-M1 [cytosol] | several | - | - | - Closed in the default model.
hydroxylation of torasemide to torasemide-M3 in hepatocytes | H+ + NADPH + O2 + Torasemide -> H2O + NADP+ + Torasemide-M3 | endoplasmic reticulum | - | - | 7891318, 9474471, 15592327, 16969365, 19442083 Closed in the default model.
uptake of torasemide into hepatocytes via OAT1 | AKG [cytosol] + Na+ [extracellular] + Torasemide [extracellular] -> AKG [extracellular] + Na+ [cytosol] + Torasemide [cytosol] | several | - | SLC22A6 | 15039295, 16934049, 15592327, 10919840 Closed in the default model.
uptake of torasemide into enterocytes via diffusion | Torasemide [extracellular] -> Torasemide [cytosol] | several | - | - | - Closed in the default model.
efflux of losartan by P-gp from the enterocytes into lumen | ATP [cytosol] + H2O [cytosol] + Losartan [cytosol] -> ADP [cytosol] + H+ [cytosol] + Pi [cytosol] + Losartan [extracellular] | several | 3.6.3.44 | ABCB1 | 20103563
uptake of losartan via diffusion into enterocytes | Losartan [extracellular] -> Losartan [cytosol] | several | - | - | 10725273, 18824524 Closed in the default model.
LSTNitr | Losartan [cytosol] -> Losartan [endoplasmic reticulum] | several | - | - | - Closed in the default model.
formation of losartan-N1-glucuronide in hepatocytes | UDP-glucuronate + Losartan -> UDP + Losartan-N1-glucuronide | endoplasmic reticulum | 2.4.1.17 | UGT1A10 | 18378273 Closed in the default model.
oxidation of losartan to Losartan-M1 in hepatocytes | H+ + NADPH + O2 + Losartan -> H2O + NADP+ + Losartan-M1 | endoplasmic reticulum | 1.14.13.- | CYP2C9 or CYP3A4 | 16029066, 1352222, 18378273 Closed in the default model.
oxidation of losartan to Losartan-M2 in hepatocytes | H+ + NADPH + O2 + Losartan -> H2O + NADP+ + Losartan-M2 | endoplasmic reticulum | 1.14.13.- | CYP2C9 or CYP3A4 | 16029066, 1352222, 18378273 Closed in the default model.
oxidation of losartan to Losartan-M5 in hepatocytes | H+ + NADPH + O2 + Losartan -> H2O + NADP+ + Losartan-M5 | endoplasmic reticulum | 1.14.13.- | CYP2C9 or CYP3A4 | 16029066, 1352222, 18378273 Closed in the default model.
glucuronidation of losartan to losartan-M7/Losartan-N2-glucuronide in hepatocytes | UDP-glucuronate + Losartan -> UDP + Losartan-N2-glucuronide / Losartan-M7 | endoplasmic reticulum | 2.4.1.17 | UGT2B7 or UGT2B17 or UGT1A9 or UGT1A1 or UGT1A8 or UGT1A10 or UGT1A3 or UGT1A7 or UGT1A4 | 16029066, 1352222, 18378273 Closed in the default model.
LSTNM7itr | Losartan-N2-glucuronide / Losartan-M7 [endoplasmic reticulum] -> Losartan-N2-glucuronide / Losartan-M7 [cytosol] | several | - | - | - Closed in the default model.
reconversion of open acid form to lactone form of lovastatin | ATP + lovastatin-hydroxyacid form -> AMP + PPi + lovastatin lactone form | cytosol | - | - | 11560866, 7905377, 11950779 Closed in the default model.
conversion of pro-durg lovastatin to active hydroxyacid form in hepatocytes | H2O + lovastatin lactone form -> H+ + lovastatin-hydroxyacid form | cytosol | 3.1.1.2 | PON3 | 9929499, 15772423, 1929403
efflux of lovastatin acid by P-gp from the enterocytes into lumen | ATP [cytosol] + H2O [cytosol] + lovastatin-hydroxyacid form [cytosol] -> ADP [cytosol] + H+ [cytosol] + Pi [cytosol] + lovastatin-hydroxyacid form [extracellular] | several | 3.6.3.44 | ABCB1 | 20103563
LVSTACIDitr | lovastatin-hydroxyacid form [cytosol] -> lovastatin-hydroxyacid form [endoplasmic reticulum] | several | - | - | - Closed in the default model.
hydroxylation of lovastatin-hydroxyacid form to 6-beta-hydroxy-lovastatin-acid form | H+ + NADPH + O2 + lovastatin-hydroxyacid form -> H2O + NADP+ + 6'-beta-hydroxy-lovastatin-acid form | endoplasmic reticulum | 1.14.13.-, 1.14.14.1 | CYP3A5 or CYP2C8 or CYP3A4 | 15998357 Closed in the default model.
6HLVSTACIDitr | 6'-beta-hydroxy-lovastatin-acid form [endoplasmic reticulum] -> 6'-beta-hydroxy-lovastatin-acid form [cytosol] | several | - | - | - Closed in the default model.
hydroxylation of lovastatin-hydroxyacid form to 6-beta-hydroxy-lovastatin-acid form | H+ + NADPH + O2 + lovastatin-hydroxyacid form -> 2 H2O + NADP+ + 6'-exomethylene-lovastatin-acid form | endoplasmic reticulum | 1.14.13.-, 1.14.14.1 | CYP3A5 or CYP2C8 or CYP3A4 | 15998357 Closed in the default model.
6MELVACIDitr | 6'-exomethylene-lovastatin-acid form [endoplasmic reticulum] -> 6'-exomethylene-lovastatin-acid form [cytosol] | several | - | - | - Closed in the default model.
efflux of lovastatin lactone by P-gp from the enterocytes into lumen | ATP [cytosol] + H2O [cytosol] + lovastatin lactone form [cytosol] -> ADP [cytosol] + H+ [cytosol] + Pi [cytosol] + lovastatin lactone form [extracellular] | several | 3.6.3.44 | ABCB1 | 20103563
uptake of lovastatin by enterocytes | lovastatin lactone form [extracellular] <-> lovastatin lactone form [cytosol] | several | - | - | 16714062
LVSTitr | lovastatin lactone form [cytosol] -> lovastatin lactone form [endoplasmic reticulum] | several | - | - | - Closed in the default model.
oxidation of lovastatin to 3-hydroxy-lovastatin in hepatocytes | H+ + NADPH + O2 + lovastatin lactone form -> H2O + NADP+ + 3''-hydroxy-lovastatin lactone form | endoplasmic reticulum | 1.14.13.-, 1.14.14.1 | CYP3A5 or CYP2C8 or CYP3A4 | 1929403, 15998357, 11029845 Closed in the default model.
3HLVSTitr | 3''-hydroxy-lovastatin lactone form [endoplasmic reticulum] -> 3''-hydroxy-lovastatin lactone form [cytosol] | several | - | - | - Closed in the default model.
oxidation of lovastatin to 6-beta-hydroxy-lovastatin in hepatocytes | H+ + NADPH + O2 + lovastatin lactone form -> H2O + NADP+ + 6'-beta-hydroxy-lovastatin lactone form | endoplasmic reticulum | 1.14.13.-, 1.14.14.1 | CYP3A5 or CYP2C8 or CYP3A4 | 1929403, 15998357, 11029845 Closed in the default model.
6HLVSTitr | 6'-beta-hydroxy-lovastatin lactone form [endoplasmic reticulum] -> 6'-beta-hydroxy-lovastatin lactone form [cytosol] | several | - | - | - Closed in the default model.
oxidation of lovastatin to 6-exomethylene-lovastatin in hepatocytes | H+ + NADPH + O2 + lovastatin lactone form -> 2 H2O + NADP+ + 6'-exomethylene-lovastatin lactone form | endoplasmic reticulum | 1.14.13.-, 1.14.14.1 | CYP3A5 or CYP2C8 or CYP3A4 | 1929403, 15998357, 11029845 Closed in the default model.
6MELVSTitr | 6'-exomethylene-lovastatin lactone form [endoplasmic reticulum] -> 6'-exomethylene-lovastatin lactone form [cytosol] | several | - | - | - Closed in the default model.
efflux of midazolam-glucuronide into hepatic vein | Midazolam-glucuronide [cytosol] -> Midazolam-glucuronide [extracellular] | several | - | - | 18256203, 7199324 Closed in the default model.
uptake of midazolam by enterocytes | Midazolam [extracellular] <-> Midazolam [cytosol] | several | - | - | 17498391
efflux of midazolam by P-gp from the enterocytes into lumen | ATP [cytosol] + H2O [cytosol] + Midazolam [cytosol] -> ADP [cytosol] + H+ [cytosol] + Pi [cytosol] + Midazolam [extracellular] | several | 3.6.3.44 | ABCB1 | 12751631
MDZitr | Midazolam [cytosol] -> Midazolam [endoplasmic reticulum] | several | - | - | - Closed in the default model.
MDZGLChr | UDP-glucuronate + Midazolam -> UDP + Midazolam-glucuronide | endoplasmic reticulum | - | - | - Closed in the default model.
MDZGLCitr | Midazolam-glucuronide [endoplasmic reticulum] -> Midazolam-glucuronide [cytosol] | several | - | - | - Closed in the default model.
efflux of pitavastatin by BCRP from the enterocytes into lumen | ATP [cytosol] + H2O [cytosol] + pitavastatin [cytosol] -> ADP [cytosol] + H+ [cytosol] + Pi [cytosol] + pitavastatin [extracellular] | several | - | ABCG2 | -
efflux of pitavastatin from enterocytes into portal blood | pitavastatin [cytosol] <-> pitavastatin [extracellular] | several | - | - | 17721009, 17657716, 17086094
uptake of pitavastatin by enterocytes | HCO3- [cytosol] + pitavastatin [extracellular] -> HCO3- [extracellular] + pitavastatin [cytosol] | several | - | SLCO1A2 or SLCO2B1 | - Closed in the default model.
PTVSTitr | pitavastatin [cytosol] <-> pitavastatin [endoplasmic reticulum] | several | - | - | -
glucuronidation of pitavastatin in hepatocytes | 2 UDP-glucuronate + pitavastatin -> 2 UDP + pitavastatin-glucuronide | endoplasmic reticulum | 2.4.1.17 | UGT1A6 or UGT2B7 or UGT1A1 or UGT1A3 or UGT1A4 | 12519692, 15801541, 11950779 Closed in the default model.
spontaneous conversion of glucuronide to lactone form of pitavastatin in hepatocytes | pitavastatin-glucuronide -> 2 glucuronate + pitavastatin-lactone | endoplasmic reticulum | - | - | 12519692, 15801541, 11950779 Closed in the default model.
hydrolysis of latone to free acid form of pitavastatin in hepatocytes | 2 H2O + pitavastatin-lactone -> 2 H+ + pitavastatin | endoplasmic reticulum | 3.1.1.2 | PON3 | 12519692, 15801541, 11950779 Closed in the default model.
oxidation of pitavastatin to pitavastatin-M13 in hepatocytes | H+ + NADPH + 2 O2 + pitavastatin -> H2O2 + NADP+ + pitavastatin-M13 | endoplasmic reticulum | 1.14.13.-, 1.14.14.1 | CYP2C9 or CYP2C8 | 12519692, 10077432 Closed in the default model.
PTVSTM13itr | pitavastatin-M13 [endoplasmic reticulum] -> pitavastatin-M13 [cytosol] | several | - | - | - Closed in the default model.
PTVSTM13te | pitavastatin-M13 [cytosol] -> pitavastatin-M13 [extracellular] | several | - | - | - Closed in the default model.
oxidation of pitavastatin to pitavastatin-M3 in hepatocytes | O2 + pitavastatin -> 2 H2O + pitavastatin-M3 | endoplasmic reticulum | 1.14.13.- | CYP3A4 | 12519692, 10077432
PTVSTLACitr | pitavastatin-lactone [endoplasmic reticulum] -> pitavastatin-lactone [cytosol] | several | - | - | - Closed in the default model.
exit of pravastatin-lactone into hepatic vein | pitavastatin-lactone [cytosol] -> pitavastatin-lactone [extracellular] | several | - | - | 12519692, 22356292 Closed in the default model.
pravastatin efflux into lumen for excretion into feces | ATP [cytosol] + H2O [cytosol] + pravastatin [cytosol] -> ADP [cytosol] + H+ [cytosol] + Pi [cytosol] + pravastatin [extracellular] | several | - | ABCC2 or ABCG2 | 17177112 Closed in the default model.
uptake of pravastatin by enterocytes via proton coupled mechanism | H+ [extracellular] + pravastatin [extracellular] -> H+ [cytosol] + pravastatin [cytosol] | several | - | - | 11192473, 1680649, 11192473 Closed in the default model.
pravastatin exit into portal blood | pravastatin [cytosol] <-> pravastatin [extracellular] | several | - | - | 11192473
uptake of pravastatin by enterocytes | HCO3- [cytosol] + pravastatin [extracellular] -> HCO3- [extracellular] + pravastatin [cytosol] | several | - | SLCO2B1 | 12724351 Closed in the default model.
PVSitr | pravastatin [cytosol] <-> pravastatin [endoplasmic reticulum] | several | - | - | -
glucuronidation of pravastatin in hepatocytes | UDP-glucuronate + pravastatin -> H+ + UDP + pravastatin glucuronide | endoplasmic reticulum | - | - | 1680649, 11950779 Closed in the default model.
PVSGLUCitr | pravastatin glucuronide [endoplasmic reticulum] -> pravastatin glucuronide [cytosol] | several | - | - | - Closed in the default model.
efflux of pravastatin glucuronide into bile | ATP [cytosol] + H2O [cytosol] + pravastatin glucuronide [cytosol] -> ADP [cytosol] + H+ [cytosol] + Pi [cytosol] + pravastatin glucuronide [extracellular] | several | - | ABCC2 or ABCB11 or ABCG2 | 16714062, 17177112 Closed in the default model.
exit of pravastatin glucuronide into hepatic vein | pravastatin glucuronide [cytosol] -> pravastatin glucuronide [extracellular] | several | - | - | 1680649, 11192473, 9804052, 16714062, 18563955 Closed in the default model.
formation of triol metabolite of pravastatin in hepatocytes | 2 H+ + 2 NADPH + 2 O2 + pravastatin -> H2O2 + 2 NADP+ + triol metabolite of pravastatin | endoplasmic reticulum | 1.14.13.- | CYP3A4 | 9929499, 1680649, 9804052, 11192474 Closed in the default model.
TRIPVSitr | triol metabolite of pravastatin [endoplasmic reticulum] -> triol metabolite of pravastatin [cytosol] | several | - | - | - Closed in the default model.
efflux of triol metabolite of pravastatin into bile | ATP [cytosol] + H2O [cytosol] + triol metabolite of pravastatin [cytosol] -> ADP [cytosol] + H+ [cytosol] + Pi [cytosol] + triol metabolite of pravastatin [extracellular] | several | - | ABCC2 or ABCB11 or ABCG2 | 16714062, 17177112 Closed in the default model.
exit of triol metabolite of pravastatin into hepatic vein | triol metabolite of pravastatin [cytosol] -> triol metabolite of pravastatin [extracellular] | several | - | - | 1680649, 11192473, 9804052, 16714062, 18563955 Closed in the default model.
efflux of simvastatin dihydroxy acid form into bile | ATP [cytosol] + H2O [cytosol] + simvastatin dihydroxy acid form [cytosol] -> ADP [cytosol] + H+ [cytosol] + Pi [cytosol] + simvastatin dihydroxy acid form [extracellular] | several | - | ABCB1 | -
efflux of simvastatin dihydroxy acid form into hepatic vein | simvastatin dihydroxy acid form [cytosol] <-> simvastatin dihydroxy acid form [extracellular] | several | - | - | 1971563
beta-glucuronidation of simvastatin-acyl-glucuronide to simvastatin dihydroxy acid form | H2O + simvastatin-acyl-glucuronide -> glucuronate + H+ + simvastatin dihydroxy acid form | endoplasmic reticulum | 3.2.1.31 | GUSB | 11950779
glucuronidation of the open acid form of simvastatin | UDP-glucuronate + simvastatin dihydroxy acid form -> UDP + simvastatin-acyl-glucuronide | endoplasmic reticulum | 2.4.1.17 | UGT1A1 or UGT1A3 | 11950779
spontaneous conversion of glucuronide to lactone form of simvastatin | simvastatin-acyl-glucuronide -> glucuronate + simvastatin lactone form | endoplasmic reticulum | - | - | 11950779 Closed in the default model.
efflux of simvastatin by P-gp from the enterocytes into lumen | ATP [cytosol] + H2O [cytosol] + simvastatin lactone form [cytosol] -> ADP [cytosol] + H+ [cytosol] + Pi [cytosol] + simvastatin lactone form [extracellular] | several | 3.6.3.44 | ABCB1 | 15616150
uptake of simvastatin by enterocytes | simvastatin lactone form [extracellular] <-> simvastatin lactone form [cytosol] | several | - | - | 16714062
conversion of simvastatin pro-drug to active form | H2O + simvastatin lactone form -> H+ + simvastatin dihydroxy acid form | cytosol | 3.1.1.2 | PON3 | 1976071, 9321523, 1971563, 11950779 Closed in the default model.
conversion of open acid form to lactone form of simvastatin | ATP + simvastatin dihydroxy acid form -> AMP + PPi + simvastatin lactone form | cytosol | - | - | 11950779 Closed in the default model.
SMVitr | simvastatin lactone form [cytosol] -> simvastatin lactone form [endoplasmic reticulum] | several | - | - | - Closed in the default model.
SMVACIDitr | simvastatin dihydroxy acid form [cytosol] -> simvastatin dihydroxy acid form [endoplasmic reticulum] | several | - | - | - Closed in the default model.
uptake of simvastatin by hepatocytes | HCO3- [cytosol] + simvastatin lactone form [extracellular] -> HCO3- [extracellular] + simvastatin lactone form [cytosol] | several | - | SLCO1B1 | 21245207, 19785645, 21942630 Closed in the default model.
uptake of tacrolimus by enterocytes | Tacrolimus [extracellular] <-> Tacrolimus [cytosol] | several | - | - | 12676880
efflux of tacrolimus into intestinal lumen by P-gp | ATP [cytosol] + H2O [cytosol] + Tacrolimus [cytosol] -> ADP [cytosol] + H+ [cytosol] + Pi [cytosol] + Tacrolimus [extracellular] | several | - | ABCB1 | -
TACRitr | Tacrolimus [cytosol] -> Tacrolimus [endoplasmic reticulum] | several | - | - | - Closed in the default model.

Subsystem: Drug metabolism